Terpenoid backbone biosynthesis in Streptococcus pneumoniae GA62331
Subsystem of AGORA2 Streptococcus pneumoniae GA62331, a genome-scale metabolic model of Streptococcus pneumoniae GA62331, version 2.01. It holds 9 reactions and 1 gene.

reaction | equation | compartment | EC | gene rule | PMID
DXPS: 1-deoxy-D-xylulose 5-phosphate synthase | Glyceraldehyde 3-phosphate + H+ + Pyruvate => CO2 + 1-deoxy-D-xylulose 5-phosphate | cytosol | 4.1.3.37 | - | -
DXPRIi: 1-deoxy-D-xylulose reductoisomerase | 1-deoxy-D-xylulose 5-phosphate + H+ + NADPH => 2-C-methyl-D-erythritol 4-phosphate + NADP+ | cytosol | 1.1.1.267 | - | -
MEPCT: 2-C-methyl-D-erythritol 4-phosphate cytidylyltransferase | 2-C-methyl-D-erythritol 4-phosphate + CTP + H+ => 4-(cytidine 5-diphospho)-2-C-methyl-D-erythritol + Diphosphate | cytosol | 2.7.7.60 | CN35_RS09410 | -
CDPMEK: 4-(cytidine 5-diphospho)-2-C-methyl-D-erythritol kinase | 4-(cytidine 5-diphospho)-2-C-methyl-D-erythritol + ATP => 2-phospho-4-(cytidine 5-diphospho)-2-C-methyl-D-erythritol + ADP + H+ | cytosol | 2.7.1.148 | - | -
MECDPS: 2-C-methyl-D-erythritol 2,4-cyclodiphosphate synthase | 2-phospho-4-(cytidine 5-diphospho)-2-C-methyl-D-erythritol => 2-C-methyl-D-erythritol 2,4-cyclodiphosphate + CMP | cytosol | 4.6.1.12 | - | -
MECDPDH2: 2C-methyl-D-erythritol 2,4 cyclodiphosphate dehydratase | 2-C-methyl-D-erythritol 2,4-cyclodiphosphate + NADH => 1-hydroxy-2-methyl-2-(E)-butenyl 4-diphosphate + H2O + NAD+ | cytosol | 1.17.7.1 | - | -
DMPPS: 1-hydroxy-2-methyl-2-(E)-butenyl 4-diphosphate reductase (dmpp) | 1-hydroxy-2-methyl-2-(E)-butenyl 4-diphosphate + H+ + NADH => Dimethylallyl diphosphate + H2O + NAD+ | cytosol | 1.17.1.2 | - | -
PREN: prenyl transferase | Farnesyl diphosphate + 4 Isopentenyl diphosphate => all-trans-Heptaprenyl diphosphate + 4 Diphosphate | cytosol | 2.5.1.30 | - | -
HETT: all-trans-Heptaprenyltransferase | all-trans-Heptaprenyl diphosphate + Isopentenyl diphosphate => all-trans-Octaprenyl diphosphate + Diphosphate | cytosol | 2.5.1.90 | - | -